Fructose and mannose metabolism in Corynebacterium resistens DSM 45100
Subsystem of KBase model GCF_000177535.2, a genome-scale metabolic model of Corynebacterium resistens DSM 45100. It holds 3 reactions and 4 genes.
The model file names no subsystems; reactions are grouped by the subsystem or pathway that their identifiers have in BiGG, VMH, KEGG or MetaCyc, so a group may be only a fragment of its pathway.

1. D-sorbitol-6-phosphate:NAD 2-oxidoreductase, EC 1.1.1.140
   NAD + Sorbitol 6-phosphate ⇌ NADH + H+ + D-fructose-6-phosphate  (cytosol)
   Genes: CRES_RS10970

2. D-Fructose 1-phosphate D-glyceraldehyde-3-phosphate-lyase, EC 4.1.2.13
   D-fructose-1-phosphate ⇌ Glycerone-phosphate + D-Glyceraldehyde  (cytosol)
   Genes: CRES_RS01500

3. D-Mannose 6-phosphate 1,6-phosphomutase, EC 5.4.2.8
   D-mannose-6-phosphate ⇌ D-Mannose1-phosphate  (cytosol)
   Genes: CRES_RS08935 and CRES_RS09120

Genes: CRES_RS10970, CRES_RS01500, CRES_RS08935, CRES_RS09120